Path2Models BMID000000140950: Geraniol degradation
Organism: Blastococcus saxobsidens (strain DD2)
3 reactions and 4 genes.
The model assigns no subsystems; reactions are grouped by the KEGG pathway of their KEGG reaction, so a group may be only a fragment of its pathway. Arrows are two-way because the pipeline did not curate directions.

1. 3-hydroxy-5-methylhex-4-enoyl-CoA:NAD+ oxidoreductase (MNXR17833_i), EC 1.1.1.35
   H(+) + NADH(2-) + 5-methyl-3-oxo-4-hexenoyl-CoA <-> 3-hydroxy-5-methylhex-4-enoyl-CoA + NAD(+)  (intracellular)
   Genes: BLASA_1239

2. 3-hydroxy-5-methylhex-4-enoyl-CoA hydro-lyase (MNXR17832_i), EC 4.2.1.-, 4.2.1.17
   H2O + (2E)-5-methylhexa-2,4-dienoyl-CoA <-> 3-hydroxy-5-methylhex-4-enoyl-CoA  (intracellular)
   Genes: BLASA_1239 or BLASA_3031 or BLASA_3568

3. 3-hydroxy-3-(4-methylpent-3-en-1-yl)glutaryl-CoA acetate-lyase (7-methyl-3-oxooct-6-enoyl-CoA-forming) (MNXR56735_i), EC 4.1.3.26, 4.1.3.4
   4 H(+) + acetate + 7-methyl-3-oxooct-6-enoyl-CoA OK <-> 4 H(+) + 3-hydroxy-3-(4-methylpent-3-en-1-yl)glutaryl-CoA(5-)  (intracellular)
   Genes: BLASA_4991

Genes: BLASA_1239, BLASA_3031, BLASA_3568, BLASA_4991